One subsystem of Fig3A_workspace (cristalzucsd/Achromobacter_xylosoxidans), a genome-scale metabolic model of Achromobacter: 3 reactions and 4 genes.
The model file names no subsystems; reactions are grouped by the subsystem or pathway that their identifiers have in BiGG, VMH, KEGG or MetaCyc, so a group may be only a fragment of its pathway.

1. Phosphoribosylamine---glycine ligase, EC 6.3.4.13
   ATP + Glycine + 5-Phospho-beta-D-ribosylamine ⇌ ADP + N1-(5-Phospho-D-ribosyl)glycinamide + H+ + Phosphate  (cytosol)
   Genes: G_fig_222_273_peg_2035 [fig_222_273_peg_2035]

2. Phosphoribosylformylglycinamidine cyclo-ligase, EC 6.3.3.1
   ATP + 2-(Formamido)-N1-(5-phospho-D-ribosyl)acetamidine → ADP + 5-amino-1-(5-phospho-D-ribosyl)imidazole + H+ + Phosphate  (cytosol)
   Genes: G_fig_222_273_peg_999 [fig_222_273_peg_999]

3. Phosphoribosylaminoimidazole carboxylase  ATP dependent
   5-amino-1-(5-phospho-D-ribosyl)imidazole + ATP + CO2 + H2O → 5-amino-1-(5-phospho-D-ribosyl)imidazole-4-carboxylate + ADP + 2 H+ + Phosphate  (cytosol)
   Genes: G_fig_222_273_peg_4855 [fig_222_273_peg_4855] or (G_fig_222_273_peg_4854 [fig_222_273_peg_4854] and G_fig_222_273_peg_4855 [fig_222_273_peg_4855])

Genes: G_fig_222_273_peg_4855, G_fig_222_273_peg_4854, G_fig_222_273_peg_2035, G_fig_222_273_peg_999

Subsystem: Purine metabolism (De novo)